hypotaurine degradation in Phenylobacterium zucineum
Subsystem of Phenylobacterium-zucineum (paromita98/RECONSTRUCTION-OF-GENOME-SCALE-METABOLIC-MODEL), a genome-scale metabolic model of Phenylobacterium zucineum. It holds 24 reactions and 7 genes.

1. 2,5-dioxopentanoate:NADP+ 5-oxidoreductase, EC 1.2.1.3, 1.1.1.70
   H2O + NADP + 2,5-Dioxopentanoate <=> 2 H+ + 2-Oxoglutarate + NADPH  (cytosol)
   Genes: NC_011144_1_1133377_1131989 or NC_011144_1_1842043_1843404 or NC_011144_1_2233759_2232326 or NC_011144_1_2827533_2826115 or NC_011144_1_3263137_3261725

2. Acetaldehyde:NAD+ oxidoreductase, EC 1.2.1.3, 1.1.1.70
   H2O + NAD + Acetaldehyde => 2 H+ + NADH + Acetate  (cytosol)
   Genes: NC_011144_1_1133377_1131989 or NC_011144_1_1842034_1843413 or NC_011144_1_2233684_2232263 or NC_011144_1_2827533_2826115 or NC_011144_1_3263137_3261725

3. 3-aminopropanal:NAD+ oxidoreductase, EC 1.2.1.3, 1.1.1.70
   2 H+ + NADH + beta-Alanine <=> H2O + NAD + 3-Aminopropanal  (cytosol)
   Genes: NC_011144_1_1133377_1131989 or NC_011144_1_1842034_1843413 or NC_011144_1_2233684_2232263 or NC_011144_1_2827533_2826115 or NC_011144_1_3263137_3261725

4. D-Glyceraldehyde:NAD+ oxidoreductase, EC 1.2.1.3, 1.1.1.70
   H2O + NAD + D-Glyceraldehyde => 2 H+ + NADH + Glycerate  (cytosol)
   Genes: NC_011144_1_1133377_1131989 or NC_011144_1_1842043_1843404 or NC_011144_1_2233759_2232326 or NC_011144_1_2827533_2826115 or NC_011144_1_3263137_3261725

5. 4-Aminobutyraldehyde:NAD+ oxidoreductase, EC 1.2.1.3, 1.1.1.70
   H2O + NADP + 4-Aminobutanal => 2 H+ + NADPH + GABA  (cytosol)
   Genes: NC_011144_1_1133377_1131989 or NC_011144_1_1842043_1843404 or NC_011144_1_2233759_2232326 or NC_011144_1_2827533_2826115 or NC_011144_1_3263137_3261725

6. 4-aminobutanal:NAD+ 1-oxidoreductase, EC 1.2.1.3, 1.1.1.70
   H2O + NAD + 4-Aminobutanal => 2 H+ + NADH + GABA  (cytosol)
   Genes: NC_011144_1_1133377_1131989 or NC_011144_1_1842043_1843404 or NC_011144_1_2233759_2232326 or NC_011144_1_2827533_2826115 or NC_011144_1_3263137_3261725

7. Indole-3-acetaldehyde:NAD+ oxidoreductase, EC 1.2.1.3, 1.1.1.70
   H2O + NAD + Indoleacetaldehyde <=> 2 H+ + NADH + Indoleacetate  (cytosol)
   Genes: NC_011144_1_1133377_1131989 or NC_011144_1_1842043_1843404 or NC_011144_1_2233759_2232326 or NC_011144_1_2827533_2826115 or NC_011144_1_3263137_3261725

8. 2-Propyn-1-al:NAD+ oxidoreductase, EC 1.2.1.3, 1.1.1.70
   H2O + NAD + 2-Propyn-1-al <=> 2 H+ + NADH + Propynoate  (cytosol)
   Genes: NC_011144_1_1133377_1131989 or NC_011144_1_1842043_1843404 or NC_011144_1_2233759_2232326 or NC_011144_1_2827533_2826115 or NC_011144_1_3263137_3261725

9. D-Glucuronolactone:NAD+ oxidoreductase, EC 1.2.1.3, 1.1.1.70
   2 H2O + NAD + Glucurone => 3 H+ + NADH + D-Glucarate  (cytosol)
   Genes: NC_011144_1_1133377_1131989 or NC_011144_1_1842043_1843404 or NC_011144_1_2233759_2232326 or NC_011144_1_2827533_2826115 or NC_011144_1_3263137_3261725

10. 4-Trimethylammoniobutanal:NAD+ 1-oxidoreductase, EC 1.2.1.3, 1.1.1.70
   H2O + NAD + 4-Trimethylammoniobutanal <=> 2 H+ + NADH + gamma-butyrobetaine  (cytosol)
   Genes: NC_011144_1_1133377_1131989 or NC_011144_1_1842043_1843404 or NC_011144_1_2233759_2232326 or NC_011144_1_2827533_2826115 or NC_011144_1_3263137_3261725

11. 3,4-Dihydroxyphenylacetaldehyde:NAD+ oxidoreductase, EC 1.2.1.3, 1.1.1.70
   H2O + NAD + Protocatechuatealdehyde <=> 2 H+ + NADH + Homoprotocatechuate  (cytosol)
   Genes: NC_011144_1_1133377_1131989 or NC_011144_1_1842034_1843413 or NC_011144_1_2233684_2232263 or NC_011144_1_2827533_2826115 or NC_011144_1_3263137_3261725

12. (S)-Methylmalonate semialdehyde:NAD+ oxidoreductase, EC 1.2.1.3, 1.1.1.70
   H2O + NAD + 3-Oxo-2-methylpropanoate <=> 2 H+ + NADH + Methylmalonate  (cytosol)
   Genes: NC_011144_1_1133377_1131989 or NC_011144_1_1842043_1843404 or NC_011144_1_2233759_2232326 or NC_011144_1_2827533_2826115 or NC_011144_1_3263137_3261725

13. Imidazole acetaldehyde:NAD+ oxidoreductase, EC 1.2.1.3, 1.1.1.70
   H2O + NAD + Imidazole acetaldehyde <=> 2 H+ + NADH + 4-Imidazoleacetate  (cytosol)
   Genes: NC_011144_1_1133377_1131989 or NC_011144_1_1842043_1843404 or NC_011144_1_2233759_2232326 or NC_011144_1_2827533_2826115 or NC_011144_1_3263137_3261725

14. 3alpha,7alpha-Dihydroxy-5beta-cholestan-26-al:NAD+ oxidoreductase, EC 1.2.1.3, 1.1.1.70
   H2O + NAD + 3alpha,7alpha-Dihydroxy-5beta-cholestan-26-al <=> 2 H+ + NADH + 3alpha,7alpha-Dihydroxy-5beta-cholestanate  (cytosol)
   Genes: NC_011144_1_1133377_1131989 or NC_011144_1_1842043_1843404 or NC_011144_1_2233759_2232326 or NC_011144_1_2827533_2826115 or NC_011144_1_3263137_3261725

15. 3,4-Dihydroxymandelaldehyde:NAD+ oxidoreductase, EC 1.2.1.3, 1.1.1.70
   H2O + NAD + 3,4-Dihydroxymandelaldehyde <=> 2 H+ + NADH + Dihydroxymandelic acid  (cytosol)
   Genes: NC_011144_1_1133377_1131989 or NC_011144_1_1842034_1843413 or NC_011144_1_2233684_2232263 or NC_011144_1_2827533_2826115 or NC_011144_1_3263137_3261725

16. 3-Methoxy-4-hydroxyphenylglycolaldehyde:NAD+ oxidoreductase, EC 1.2.1.3, 1.1.1.70
   H2O + NAD + 3-Methoxy-4-hydroxyphenylglycolaldehyde <=> 2 H+ + NADH + Vanillylmandelic acid  (cytosol)
   Genes: NC_011144_1_1133377_1131989 or NC_011144_1_1842034_1843413 or NC_011144_1_2233684_2232263 or NC_011144_1_2827533_2826115 or NC_011144_1_3263137_3261725

17. 5-Hydroxyindoleacetaldehyde:NAD+ oxidoreductase, EC 1.2.1.3, 1.1.1.70
   H2O + NAD + 5-Hydroxyindoleacetaldehyde <=> 2 H+ + NADH + 5-Hydroxyindoleacetate  (cytosol)
   Genes: NC_011144_1_1133377_1131989 or NC_011144_1_1842043_1843404 or NC_011144_1_2233759_2232326 or NC_011144_1_2827533_2826115 or NC_011144_1_3263137_3261725

18. N4-Acetylaminobutanal:NAD+ oxidoreductase, EC 1.2.1.3, 1.1.1.70
   H2O + NAD + N4-Acetylaminobutanal <=> 2 H+ + NADH + 4-Acetamidobutanoate  (cytosol)
   Genes: NC_011144_1_1133377_1131989 or NC_011144_1_1842043_1843404 or NC_011144_1_2233759_2232326 or NC_011144_1_2827533_2826115 or NC_011144_1_3263137_3261725

19. Chloroacetaldehyde:NAD+ oxidoreductase, EC 1.2.1.3, 1.1.1.70
   H2O + NAD + 2-Chloroethanal <=> 2 H+ + NADH + Chloroacetic acid  (cytosol)
   Genes: NC_011144_1_1133377_1131989 or NC_011144_1_1842043_1843404 or NC_011144_1_2233759_2232326 or NC_011144_1_2827533_2826115 or NC_011144_1_3263137_3261725

20. taurine:pyruvate aminotransferase, EC 2.6.1.77
   Pyruvate + Taurine <=> L-Alanine + Sulfoacetaldehyde  (cytosol)

21. Aldehyde:NAD+ oxidoreductase, EC 1.2.1.3, 1.1.1.70
   H2O + NAD + Perillaldehyde <=> 2 H+ + NADH + Perillic acid  (cytosol)
   Genes: NC_011144_1_1133377_1131989 or NC_011144_1_1842043_1843404 or NC_011144_1_2233759_2232326 or NC_011144_1_2827533_2826115 or NC_011144_1_3263137_3261725

22. 1-octanal dehydrogenase (NAD+), EC 1.2.1.3, 1.1.1.70
   H2O + NAD + octanal <=> 2 H+ + NADH + octanoate  (cytosol)
   Genes: NC_011144_1_1133377_1131989 or NC_011144_1_1842043_1843404 or NC_011144_1_2233759_2232326 or NC_011144_1_2827533_2826115 or NC_011144_1_3263137_3261725

23. fatty aldehyde dehydrogenase, EC 1.2.1.3, 1.1.1.70
   H2O + NAD + 1-Octanal <=> 2 H+ + NADH + octanoate  (cytosol)
   Genes: NC_011144_1_1133377_1131989 or NC_011144_1_1842043_1843404 or NC_011144_1_2233759_2232326 or NC_011144_1_2827533_2826115 or NC_011144_1_3263137_3261725

24. 3-Butyn-1-al:NAD+ oxidoreductase, EC 1.2.1.3, 1.1.1.70
   H2O + NAD + 3-Butyn-1-al <=> 2 H+ + NADH + 3-Butynoate  (cytosol)
   Genes: NC_011144_1_1133377_1131989 or NC_011144_1_1842043_1843404 or NC_011144_1_2233759_2232326 or NC_011144_1_2827533_2826115 or NC_011144_1_3263137_3261725

Genes: NC_011144_1_1133377_1131989, NC_011144_1_1842043_1843404, NC_011144_1_2233759_2232326, NC_011144_1_2827533_2826115, NC_011144_1_3263137_3261725, NC_011144_1_1842034_1843413, NC_011144_1_2233684_2232263